# Cardiolipin Biosynthesis CL(14:0/18:1(9Z)/18:1(9Z)/22:5(7Z,10Z,13Z,16Z,19Z)) (SMP0220965)

Organism: Homo sapiens
Category: Metabolite Pathway / Metabolic

## Summary
Cardiolipin (CL) is an important component of the inner mitochondrial membrane where it constitutes about 20% of the total lipid composition. It is essential for the optimal function of numerous enzymes that are involved in mitochondrial energy metabolism (Wikipedia). Cardiolipin biosynthesis occurs mainly in the mitochondria, but there also exists an alternative synthesis route for CDP-diacylglycerol that takes place in the endoplasmic reticulum. This second route may supplement this pathway. All membrane-localized enzymes are coloured dark green in the image. First, dihydroxyacetone phosphate (or glycerone phosphate) from glycolysis is used by the cytosolic enzyme glycerol-3-phosphate dehydrogenase [NAD(+)] to synthesize sn-glycerol 3-phosphate. Second, the mitochondrial outer membrane enzyme glycerol-3-phosphate acyltransferase esterifies an acyl-group to the sn-1 position of sn-glycerol 3-phosphate to form 1-acyl-sn-glycerol 3-phosphate (lysophosphatidic acid or LPA). Third, the enzyme 1-acyl-sn-glycerol-3-phosphate acyltransferase converts LPA into phosphatidic acid (PA or 1,2-diacyl-sn-glycerol 3-phosphate) by esterifying an acyl-group to the sn-2 position of the glycerol backbone. PA is then transferred to the inner mitochondrial membrane to continue cardiolipin synthesis. Fourth, magnesium-dependent phosphatidate cytidylyltransferase catalyzes the conversion of PA into CDP-diacylglycerol. Fifth, CDP-diacylglycerol--glycerol-3-phosphate 3-phosphatidyltransferase synthesizes phosphatidylglycerophosphate (PGP). Sixth, phosphatidylglycerophosphatase and protein-tyrosine phosphatase dephosphorylates PGP to form phosphatidylglycerol (PG). Last, cardiolipin synthase catalyzes the synthesis of cardiolipin by transferring a phosphatidyl group from a second CDP-diacylglycerol to PG. It requires a divalent metal cation cofactor.

## Reactions among these elements
1. Dihydroxyacetone phosphate + NADH => Glycerol 3-phosphate + NAD; catalysed by Glycerol-3-phosphate dehydrogenase [NAD(+)], cytoplasmic (GPD1)
2. CDP-DG(14:0/18:1(9Z)) + Glycerol 3-phosphate => PGP(14:0/18:1(9Z)) + Cytidine monophosphate; catalysed by CDP-diacylglycerol--glycerol-3-phosphate 3-phosphatidyltransferase, mitochondrial
3. Tetradecanoyl-CoA  + Glycerol 3-phosphate => Coenzyme A + LysoPA(14:0/0:0); catalysed by Glycerol-3-phosphate acyltransferase (GPAM), glycerol-3-phosphate acyltransferase
4. LysoPA(14:0/0:0) + Oleoyl-CoA => Coenzyme A + PA(14:0/18:1(9Z)); catalysed by 1-Acyl-sn-glycerol-3-phosphate acyltransferase epsilon

## Proteins
Glycerol-3-phosphate dehydrogenase [NAD(+)], cytoplasmic (GPD1, P21695); 1-Acyl-sn-glycerol-3-phosphate acyltransferase epsilon (AGPAT5, Q9NUQ2); Phosphatidate cytidylyltransferase 2 (CDS2, O95674); CDP-diacylglycerol--glycerol-3-phosphate 3-phosphatidyltransferase, mitochondrial (PGS1, Q32NB8); Phosphatidylglycerophosphatase and protein-tyrosine phosphatase 1 (PTPMT1, Q8WUK0); Cardiolipin synthase (CRLS1, Q9UJA2); Glycerol-3-phosphate acyltransferase

## Genes in the diagram
GPAM

## Metabolites
CDP-DG(14:0/18:1(9Z)); Coenzyme A; Cytidine monophosphate; Cytidine triphosphate; Dihydroxyacetone phosphate; Glycerol 3-phosphate; Hydrogen Ion; LysoPA(14:0/0:0); NAD; NADH; Oleoyl-CoA; PA(14:0/18:1(9Z)); PG(16:0/16:0); PGP(14:0/18:1(9Z)); Phosphate; Pyrophosphate; Tetradecanoyl-CoA ; Water

## References
PMID 16678169, PMID 21173190, PMID 22409430, PMID 18238778, PMID 16460752, PMID 24549054, PMID 7772607, PMID 14702039, PMID 17974005